One subsystem of KBase model GCF_001548075.1, a genome-scale metabolic model of Rhodovulum sulfidophilum: 11 reactions and 9 genes.
The model file names no subsystems; reactions are grouped by the subsystem or pathway that their identifiers have in BiGG, VMH, KEGG or MetaCyc, so a group may be only a fragment of its pathway.

1. (S)-malate:NAD+ oxidoreductase, EC 1.1.1.299, 1.1.1.37
   NAD + L-Malate <-> NADH + Oxaloacetate + H+  (cytosol)
   Genes: NHU_RS03350

2. acetyl-CoA:oxaloacetate C-acetyltransferase (thioester-hydrolysing), EC 2.3.3.1, 2.3.3.16, 2.3.3.3
   H2O + Acetyl-CoA + Oxaloacetate -> CoA + H+ + Citrate  (cytosol)
   Genes: NHU_RS11380

3. citrate hydro-lyase (cis-aconitate-forming), EC 4.2.1.3, 4.2.1.4
   Citrate <-> H2O + cis-Aconitate  (cytosol)
   Genes: NHU_RS13860

4. isocitrate hydro-lyase (cis-aconitate-forming), EC 4.2.1.3
   Isocitrate <-> H2O + cis-Aconitate  (cytosol)
   Genes: NHU_RS13860

5. Succinate:CoA ligase (ADP-forming), EC 6.2.1.5
   ATP + CoA + Succinate <-> ADP + Phosphate + Succinyl-CoA  (cytosol)
   Genes: NHU_RS15255 and NHU_RS15250

6. succinyl-CoA:enzyme N6-(dihydrolipoyl)lysine S-succinyltransferase, EC 2.3.1.61
   Succinyl-CoA + Dihydrolipoamide <-> CoA + S-Succinyldihydrolipoamide  (cytosol)
   Genes: NHU_RS15270

7. 3-Carboxy-1-hydroxypropyl-ThPP:lipoamde, EC 1.2.4.2
   Lipoamide + 3-Carboxy-1-hydroxypropyl-ThPP <-> TPP + S-Succinyldihydrolipoamide  (cytosol)
   Genes: NHU_RS15265

8. 2-Oxoglutarate:Thiamin diphosphate 2-oxidoreductase(decarboxylating, EC 1.2.4.2
   2-Oxoglutarate + TPP + H+ -> CO2 + 3-Carboxy-1-hydroxypropyl-ThPP  (cytosol)
   Genes: NHU_RS15265

9. (S)-malate hydro-lyase (fumarate-forming), EC 4.2.1.2
   L-Malate <-> H2O + Fumarate  (cytosol)
   Genes: NHU_RS14870

10. Isocitrate:NADP+ oxidoreductase (decarboxylating), EC 1.1.1.42
   NADP + Isocitrate <-> NADPH + H+ + Oxalosuccinate  (cytosol)
   Genes: NHU_RS11250

11. oxalosuccinate carboxy-lyase (2-oxoglutarate-forming), EC 1.1.1.42, 4.1.1.-
   H+ + Oxalosuccinate -> CO2 + 2-Oxoglutarate  (cytosol)
   Genes: NHU_RS11250

Subsystem: Citrate cycle (TCA cycle)